Cardiolipin Biosynthesis CL(8:0/a-17:0/i-17:0/a-21:0) (SMP0418530)

Organism: Mus musculus
Category: Metabolite Pathway / Metabolic

Summary:
Cardiolipin (CL) is an important component of the inner mitochondrial membrane where it constitutes about 20% of the total lipid composition. It is essential for the optimal function of numerous enzymes that are involved in mitochondrial energy metabolism (Wikipedia). Cardiolipin biosynthesis occurs mainly in the mitochondria, but there also exists an alternative synthesis route for CDP-diacylglycerol that takes place in the endoplasmic reticulum. This second route may supplement this pathway. All membrane-localized enzymes are coloured dark green in the image. First, dihydroxyacetone phosphate (or glycerone phosphate) from glycolysis is used by the cytosolic enzyme glycerol-3-phosphate dehydrogenase [NAD(+)] to synthesize sn-glycerol 3-phosphate. Second, the mitochondrial outer membrane enzyme glycerol-3-phosphate acyltransferase esterifies an acyl-group to the sn-1 position of sn-glycerol 3-phosphate to form 1-acyl-sn-glycerol 3-phosphate (lysophosphatidic acid or LPA). Third, the enzyme 1-acyl-sn-glycerol-3-phosphate acyltransferase converts LPA into phosphatidic acid (PA or 1,2-diacyl-sn-glycerol 3-phosphate) by esterifying an acyl-group to the sn-2 position of the glycerol backbone. PA is then transferred to the inner mitochondrial membrane to continue cardiolipin synthesis. Fourth, magnesium-dependent phosphatidate cytidylyltransferase catalyzes the conversion of PA into CDP-diacylglycerol. Fifth, CDP-diacylglycerol--glycerol-3-phosphate 3-phosphatidyltransferase synthesizes phosphatidylglycerophosphate (PGP). Sixth, phosphatidylglycerophosphatase and protein-tyrosine phosphatase dephosphorylates PGP to form phosphatidylglycerol (PG). Last, cardiolipin synthase catalyzes the synthesis of cardiolipin by transferring a phosphatidyl group from a second CDP-diacylglycerol to PG. It requires a divalent metal cation cofactor.

Reactions among these elements:
1. Dihydroxyacetone phosphate + NADH => Glycerol 3-phosphate + NAD; catalysed by Glycerol-3-phosphate dehydrogenase [NAD(+)], cytoplasmic (Gpd1)
2. Octanoyl-CoA + Glycerol 3-phosphate => Coenzyme A + LysoPA(8:0/0:0); catalysed by Glycerol-3-phosphate acyltransferase (Gpam)
3. LysoPA(8:0/0:0) + Anteisoheptadecanoyl-CoA => Coenzyme A + PA(8:0/a-17:0); catalysed by 1-Acyl-sn-glycerol-3-phosphate acyltransferase epsilon

Proteins:
Glycerol-3-phosphate dehydrogenase [NAD(+)], cytoplasmic (Gpd1, P13707); Glycerol-3-phosphate dehydrogenase [NAD(+)], cytoplasmic (Gpd1, Q5DTS5); 1-Acyl-sn-glycerol-3-phosphate acyltransferase epsilon (Agpat5, Q9D1E8); 1-acyl-sn-glycerol-3-phosphate acyltransferase epsilon (Agpat5, Q8CGN6); Phosphatidate cytidylyltransferase 2 (Cds2, Q99L43); Phosphatidate cytidylyltransferase 2 (Cds2, Q6NSU1); CDP-diacylglycerol--glycerol-3-phosphate 3-phosphatidyltransferase, mitochondrial (Pgs1, Q8BHF7); CDP-diacylglycerol--glycerol-3-phosphate 3-phosphatidyltransferase, mitochondrial (Pgs1, Q8R4R7); Phosphatidylglycerophosphatase and protein-tyrosine phosphatase 1 (Ptpmt1, Q66GT5); Phosphatidylglycerophosphatase and protein-tyrosine phosphatase 1 (Ptpmt1, Q9D622); Glycerol-3-phosphate acyltransferase; Cardiolipin synthase

Genes in the diagram:
Gpam, Crls1

Metabolites:
Anteisoheptadecanoyl-CoA; CDP-DG(i-17:0/a-21:0); Coenzyme A; Cytidine monophosphate; Cytidine triphosphate; Dihydroxyacetone phosphate; Glycerol 3-phosphate; Hydrogen Ion; LysoPA(8:0/0:0); NAD; NADH; Octanoyl-CoA; PA(8:0/a-17:0); PG(16:0/16:0); Phosphate; Pyrophosphate; Water

References:
PMID 3027100, PMID 3755721, PMID 3015943, PMID 1721057, PMID 16682971, PMID 16141072